E. coli iJR904 (bioasp/meneco-pp): Exchange/demand reaction
Organism: an organism or community that the file does not name
151 reactions.
The model file names no subsystems; reactions are grouped by the subsystem or pathway that their identifiers have in BiGG, VMH, KEGG or MetaCyc, so a group may be only a fragment of its pathway.

Boundary reactions, cytosol, leaves the system: 4-Hydroxy-benzyl alcohol; 5'-deoxyribose.

Boundary reactions, extraorganism, both ways: (S)-Propane-1,2-diol; 1,5-Diaminopentane; Meso-2,6-Diaminoheptanedioate; 2-Dehydro-3-deoxy-D-gluconate; 4-Aminobutanoate; 4-Hydroxyphenylacetaldehyde; Acetate; Acetoacetate; Acetaldehyde; N-Acetyl-D-galactosamine; N-Acetyl-D-glucosamine; N-Acetyl-D-mannosamine; N-Acetylneuraminate; Adenosine; Adenosylcobalamin; ala-D; Allantoin; AMP C10H12N5O7P; arab-L; arg-L; asn-L; Arsenite; Butyrate (n-C4:0); Butanesulfonate; Calcium; Cobinamide; Cob(I)alamin; Cadmium; Cys Gly C5H10N2O3S; Choline C5H14NO; CO2; Co2+; L-Carnitine; Cytosine; Copper; Cyanate; Cytidine; dad-2; Deoxycytidine; Dodecanoate (n-C12:0); Dimethyl sulfide; Dimethyl sulfoxide; Dopamine; Deoxyuridine; Ethanolamine; Ethanesulfonate; Formaldehyde; Fe2+; Iron (Fe3+); Ferrichrome; Formate; D-Fructose; fuc-L; Fumarate; D-Glucose 6-phosphate; D-Galactose; galct-D; Galactitol; D-Galacturonate; Gamma-butyrobetaine; D-Gluconate; D-Glucarate; Glycine; Glycine betaine; Glycerol 3-phosphate; Glycolate C2H3O3; Oxidized glutathione; Reduced glutathione; GTP C10H12N5O14P3; Hydrogen; Hydrogen peroxide; Hydrogen sulfide; H+; Hexadecanoate (n-C16:0); Mercury charged 2 Hg; his-L; hom-L; Hypoxanthine; idon-L; ile-L; Indole; Myo-Inositol; Potassium; lac-D; lac-L; Lactose C12H22O11; leu-L; lys-L; lyx-L; Maltotriose C18H32O16; D-Mannose 6-phosphate; D-Mannose; Melibiose C12H22O11; met-L; metsox-R-L; metsox-S-L; Magnesium; Manganese; D-Mannitol; Molybdate; Methanesulfonate; Nitrous oxide; Sodium; Nicotinate; Nickel; Nitrite; Nitric oxide; Octadecanoate (n-C18:0); Octadecenoate (n-C18:1); Ornithine; Orotate C5H3N2O4; Phenethylamine; phe-L; Protoheme C34H30FeN4O4; Phosphate; Propionate (n-C3:0); Propanal; Phenylpropanoate; Phosphonate; Pyruvate; L-Rhamnose; sbt-D; ser-D; ser-L; Shikimate; Sulfite; Sulfate; Spermidine; Succinate; Sucrose C12H22O11; Sulfoacetate; Taurine C2H7NO3S; Thiamin; thr-L; Thymine C5H6N2O2; Thymidine C10H14N2O5; Trimethylamine; Trimethylamine N-oxide; trp-L; Thiosulfate; Tetradecanoate (n-C14:0); Tyramine; Uracil; Urea CH4N2O; Uridine; val-L; Xanthine; xyl-D; Zinc.